A KEGG organism pathway
Organism: Mycobacterium tuberculosis BT1 (Prokaryotes > Bacteria > Actinomycetota > Mycobacterium)
Derived from the reference map by orthology, which does not show that the pathway is active here.

## Reaction sequence 1
1. UDP => dUDP. dUDP + Thioredoxin disulfide + H2O <=> Thioredoxin + UDP (R02018, EC 1.17.4.1). Catalysed by ribonucleoside-diphosphate reductase alpha chain: HKBT1_0594, nrdE (HKBT1_3206); ribonucleoside-diphosphate reductase beta chain: nrdB (HKBT1_0249), nrdF1 (HKBT1_2082), nrdF2 (HKBT1_3203).
2. dUDP <=> dUTP. ATP + dUDP <=> ADP + dUTP (R02331, EC 2.7.4.6). Catalysed by nucleoside-diphosphate kinase: ndk (HKBT1_2584).
3. dUTP => dUMP. dUTP + H2O <=> dUMP + Diphosphate (R02100, EC 3.6.1.23). Catalysed by dUTP diphosphatase: dut (HKBT1_2840).
4. dUMP => dTMP. dUMP + 5,10-Methylenetetrahydrofolate <=> Dihydrofolate + dTMP (R02101, EC 2.1.1.45). Catalysed by thymidylate synthase: thyA (HKBT1_2908). Alternatively: 5,10-Methylenetetrahydrofolate + dUMP + NADPH + H+ <=> Tetrahydrofolate + dTMP + NADP+ (R06613, EC 2.1.1.148). Catalysed by thymidylate synthase (FAD): thyX (HKBT1_2898).
5. dTMP => dTDP. ATP + dTMP <=> ADP + dTDP (R02094, EC 2.7.4.9). Catalysed by dTMP kinase: tmk (HKBT1_3423).
6. dTDP <=> dTTP. ATP + dTDP <=> ADP + dTTP (R02093, EC 2.7.4.6). Catalysed by nucleoside-diphosphate kinase: ndk.

## Reaction sequence 2
1. UMP <=> UDP. ATP + UMP <=> ADP + UDP (R00158, EC 2.7.4.22). Catalysed by uridylate kinase: pyrH (HKBT1_3028).
2. UDP <=> UTP. ATP + UDP <=> ADP + UTP (R00156, EC 2.7.4.6). Catalysed by nucleoside-diphosphate kinase: ndk.
3. UTP => CTP. ATP + UTP + Ammonia <=> ADP + Orthophosphate + CTP (R00571, EC 6.3.4.2). Catalysed by CTP synthase: pyrG (HKBT1_1789). Alternatively: ATP + UTP + L-Glutamine + H2O <=> ADP + Orthophosphate + CTP + L-Glutamate (R00573, EC 6.3.4.2). Catalysed by CTP synthase: pyrG.
4. CTP <=> CDP. ATP + CDP <=> ADP + CTP (R00570, EC 2.7.4.6). Catalysed by nucleoside-diphosphate kinase: ndk.

## Reaction sequence 3
1. ADP => dADP. dADP + Thioredoxin disulfide + H2O <=> Thioredoxin + ADP (R02017, EC 1.17.4.1). Catalysed by ribonucleoside-diphosphate reductase alpha chain: HKBT1_0594, nrdE; ribonucleoside-diphosphate reductase beta chain: nrdB, nrdF1, nrdF2.
2. dADP => dATP. ATP + dADP <=> ADP + dATP (R01137, EC 2.7.4.6). Catalysed by nucleoside-diphosphate kinase: ndk.
3. New starting compound: GDP => dGDP. dGDP + Thioredoxin disulfide + H2O <=> GDP + Thioredoxin (R02019, EC 1.17.4.1). Catalysed by ribonucleoside-diphosphate reductase alpha chain: HKBT1_0594, nrdE; ribonucleoside-diphosphate reductase beta chain: nrdB, nrdF1, nrdF2.
4. dGDP => dGTP. ATP + dGDP <=> ADP + dGTP (R01857, EC 2.7.4.6). Catalysed by nucleoside-diphosphate kinase: ndk.
5. New starting compound: CDP => dCDP. dCDP + Thioredoxin disulfide + H2O <=> Thioredoxin + CDP (R02024, EC 1.17.4.1). Catalysed by ribonucleoside-diphosphate reductase alpha chain: HKBT1_0594, nrdE; ribonucleoside-diphosphate reductase beta chain: nrdB, nrdF1, nrdF2.
6. dCDP <=> dCTP. ATP + dCDP <=> ADP + dCTP (R02326, EC 2.7.4.6). Catalysed by nucleoside-diphosphate kinase: ndk.
7. New starting compound: UDP => dUDP. Reaction R02018 (HKBT1_0594, nrdE, nrdB, nrdF1, nrdF2), as in step 1 of reaction sequence 1.
8. dUDP <=> dUTP. Reaction R02331 (ndk), as in step 2 of reaction sequence 1.

## Reaction sequence 4
1. L-Glutamine => Carbamoyl phosphate. 2 ATP + L-Glutamine + HCO3- + H2O <=> 2 ADP + Orthophosphate + L-Glutamate + Carbamoyl phosphate (R00575, EC 6.3.5.5). Catalysed by carbamoyl-phosphate synthase large subunit: carB (HKBT1_1473); carbamoyl-phosphate synthase small subunit: carA (HKBT1_1472).
2. Carbamoyl phosphate => N-Carbamoyl-L-aspartate. Carbamoyl phosphate + L-Aspartate <=> Orthophosphate + N-Carbamoyl-L-aspartate (R01397, EC 2.1.3.2). Catalysed by aspartate carbamoyltransferase catalytic subunit: pyrB (HKBT1_1469).
3. N-Carbamoyl-L-aspartate <=> (S)-Dihydroorotate. (S)-Dihydroorotate + H2O <=> N-Carbamoyl-L-aspartate (R01993, EC 3.5.2.3). Catalysed by dihydroorotase: pyrC (HKBT1_1470).
4. (S)-Dihydroorotate <=> Orotate. (S)-Dihydroorotate + Quinone <=> Orotate + Hydroquinone (R01868, EC 1.3.5.2). Catalysed by dihydroorotate dehydrogenase: pyrD (HKBT1_2258).
5. Orotate + 5-Phospho-alpha-D-ribose 1-diphosphate <=> Orotidine 5'-phosphate. Orotidine 5'-phosphate + Diphosphate <=> Orotate + 5-Phospho-alpha-D-ribose 1-diphosphate (R01870, EC 2.4.2.10). Catalysed by orotate phosphoribosyltransferase: pyrE (HKBT1_0398).
6. Orotidine 5'-phosphate => UMP. Orotidine 5'-phosphate <=> UMP + CO2 (R00965, EC 4.1.1.23). Catalysed by orotidine-5'-phosphate decarboxylase: pyrF (HKBT1_1474).

## Further reactions
  Uracil => UMP. UMP + Diphosphate <=> Uracil + 5-Phospho-alpha-D-ribose 1-diphosphate (R00966, EC 2.4.2.9). Catalysed by uracil phosphoribosyltransferase: upp (HKBT1_3487); pyrimidine operon attenuation protein / uracil phosphoribosyltransferase: pyrR (HKBT1_1467).
  dUMP => dUDP. ATP + dUMP <=> ADP + dUDP (R02098, EC 2.7.4.9). Catalysed by dTMP kinase: tmk.
  Deoxyuridine <=> Uracil. Deoxyuridine + Orthophosphate <=> Uracil + 2-Deoxy-D-ribose 1-phosphate (R02484, EC 2.4.2.4). Catalysed by thymidine phosphorylase: deoA (HKBT1_3494).
  Thymidine <=> Thymine + 2-Deoxy-D-ribose 1-phosphate. Thymidine + Orthophosphate <=> Thymine + 2-Deoxy-D-ribose 1-phosphate (R01570, EC 2.4.2.4). Catalysed by thymidine phosphorylase: deoA.
  dTTP => dTMP. dTTP + H2O <=> dTMP + Diphosphate (R11323, EC 3.6.1.9, 3.6.1.-). Catalysed by nucleoside triphosphate diphosphatase: mazG (HKBT1_1073); nucleoside triphosphate pyrophosphatase: maf (HKBT1_3460).
  UTP => UMP. UTP + H2O <=> UMP + Diphosphate (R00662, EC 3.6.1.9, 3.6.1.-). Catalysed by nucleoside triphosphate diphosphatase: mazG; nucleoside triphosphate pyrophosphatase: maf.
  CTP => CMP. CTP + H2O <=> CMP + Diphosphate (R00515, EC 3.6.1.9, 3.6.1.-). Catalysed by nucleoside triphosphate diphosphatase: mazG; nucleoside triphosphate pyrophosphatase: maf.
  CMP <=> CDP. ATP + CMP <=> ADP + CDP (R00512, EC 2.7.4.25). Catalysed by CMP/dCMP kinase: cmk (HKBT1_1804).
  dCMP <=> dCDP. ATP + dCMP <=> ADP + dCDP (R01665, EC 2.7.4.25). Catalysed by CMP/dCMP kinase: cmk.
  2'-Deoxy-5-hydroxymethylcytidine-5'-diphosphate => 2'-Deoxy-5-hydroxymethylcytidine-5'-triphosphate. 2'-Deoxy-5-hydroxymethylcytidine-5'-diphosphate + ATP <=> 2'-Deoxy-5-hydroxymethylcytidine-5'-triphosphate + ADP (R00139, EC 2.7.4.6). Catalysed by nucleoside-diphosphate kinase: ndk.
  Deoxycytidine => Deoxyuridine. Deoxycytidine + H2O <=> Deoxyuridine + Ammonia (R02485, EC 3.5.4.5). Catalysed by cytidine deaminase: cdd (HKBT1_3495).
  dCTP => dUTP. dCTP + H2O <=> dUTP + Ammonia (R02325, EC 3.5.4.13). Catalysed by dCTP deaminase: dcd (HKBT1_0338).
  Cytidine => Uridine. Cytidine + H2O <=> Uridine + Ammonia (R01878, EC 3.5.4.5). Catalysed by cytidine deaminase: cdd.

## Compounds on the reference map, across all species
UDP; DNA; RNA; CMP; CTP; L-Glutamine; UTP; Urea; beta-Alanine; UMP; Uracil; CDP; 5-Phospho-alpha-D-ribose 1-diphosphate; Carbamoyl phosphate; Thymine; Thymidine; 3-Oxopropanoate; dCMP; Orotate; Uridine; (S)-Dihydroorotate; dTDP; dTMP; dUMP; Cytosine; Malonate; 5,6-Dihydrouracil; N-Carbamoyl-L-aspartate; dCTP; dTTP; dUTP; Cytidine; Deoxyuridine; 2-Deoxy-D-ribose 1-phosphate; dCDP; Barbiturate; Deoxycytidine; 3',5'-Cyclic CMP; 3-Hydroxypropanoate; Orotidine 5'-phosphate; Pseudouridine 5'-phosphate; (R)-3-Amino-2-methylpropanoate; dUDP; 3'-UMP; Carbamate; Pseudouridine; Methylmalonate; 2',3'-Cyclic CMP; 2',3'-Cyclic UMP; 5-Methylcytosine; 3-Ureidopropionate; 5-Hydroxymethyldeoxycytidylate; 5-Methylbarbiturate; 3'-CMP; P1,P4-Bis(5'-uridyl) tetraphosphate; 2'-Deoxy-5-hydroxymethylcytidine-5'-diphosphate; 2'-Deoxy-5-hydroxymethylcytidine-5'-triphosphate; 3-Oxo-3-ureidopropanoate; (Z)-3-Ureidoacrylate peracid; (Z)-3-Peroxyaminoacrylate; Aminoacrylate; Ureidoacrylate; 3-Oxo-3-ureidoisobutyrate; (R)-5,6-Dihydrothymine; (R)-3-Ureidoisobutyrate; 3',5'-Cyclic UMP

Name of this pathway: Pyrimidine metabolism - Mycobacterium tuberculosis BT1
KEGG pathway mtut00240
Class: Metabolism > Nucleotide metabolism

## Modules complete in this genome
  Pyrimidine ribonucleotide biosynthesis, UMP => UDP/UTP,CDP/CTP (M00052)
  Deoxyribonucleotide biosynthesis, ADP/GDP/CDP/UDP => dATP/dGTP/dCTP/dUTP (M00053)
  Pyrimidine deoxyribonucleotide biosynthesis, UDP => dTTP (M00938)

## Related pathways
  Pentose phosphate pathway; Arginine biosynthesis; Alanine, aspartate and glutamate metabolism; Valine, leucine and isoleucine degradation; beta-Alanine metabolism
